Histidine metabolism - Corynebacterium pseudotuberculosis 42/02-A
KEGG pathway cos00340
Organism: Corynebacterium pseudotuberculosis 42/02-A (Prokaryotes > Bacteria > Actinomycetota > Corynebacterium)
Projected from a reference pathway through KEGG orthologs, so not all of it need apply to this organism.
Class: Metabolism > Amino acid metabolism

[Histidine biosynthesis, PRPP => histidine (module M00026, complete in this genome)]
Step 1: 5-Phospho-alpha-D-ribose 1-diphosphate <=> 1-(5-Phospho-D-ribosyl)-ATP. 1-(5-Phospho-D-ribosyl)-ATP + Diphosphate <=> ATP + 5-Phospho-alpha-D-ribose 1-diphosphate (R01071, EC 2.4.2.17). Catalysed by ATP phosphoribosyltransferase: hisG (Cp4202_1036).
Step 2: 1-(5-Phospho-D-ribosyl)-ATP => Phosphoribosyl-AMP. 1-(5-Phospho-D-ribosyl)-ATP + H2O <=> Phosphoribosyl-AMP + Diphosphate (R04035, EC 3.6.1.31). Catalysed by phosphoribosyl-ATP pyrophosphohydrolase: hisE (Cp4202_1037).
Step 3: Phosphoribosyl-AMP => 5-(5-Phospho-D-ribosylaminoformimino)-1-(5-phosphoribosyl)-imidazole-4-carboxamide. Phosphoribosyl-AMP + H2O <=> 5-(5-Phospho-D-ribosylaminoformimino)-1-(5-phosphoribosyl)-imidazole-4-carboxamide (R04037, EC 3.5.4.19). Catalysed by phosphoribosyl-AMP cyclohydrolase: hisI (Cp4202_1340).
Step 4: 5-(5-Phospho-D-ribosylaminoformimino)-1-(5-phosphoribosyl)-imidazole-4-carboxamide <=> N-(5'-Phospho-D-1'-ribulosylformimino)-5-amino-1-(5''-phospho-D-ribosyl)-4-imidazolecarboxamide (R04640, EC 5.3.1.16). Catalysed by phosphoribosyl isomerase A: hisA (Cp4202_1343).
Step 5: N-(5'-Phospho-D-1'-ribulosylformimino)-5-amino-1-(5''-phospho-D-ribosyl)-4-imidazolecarboxamide => D-erythro-1-(Imidazol-4-yl)glycerol 3-phosphate. N-(5'-Phospho-D-1'-ribulosylformimino)-5-amino-1-(5''-phospho-D-ribosyl)-4-imidazolecarboxamide + L-Glutamine <=> D-erythro-1-(Imidazol-4-yl)glycerol 3-phosphate + 1-(5'-Phosphoribosyl)-5-amino-4-imidazolecarboxamide + L-Glutamate (R04558, EC 4.3.2.10). Catalysed by imidazole glycerol-phosphate synthase subunit HisF: hisF (Cp4202_1341); imidazole glycerol-phosphate synthase subunit HisH: hisH (Cp4202_1344).
Step 6: D-erythro-1-(Imidazol-4-yl)glycerol 3-phosphate => 3-(Imidazol-4-yl)-2-oxopropyl phosphate. D-erythro-1-(Imidazol-4-yl)glycerol 3-phosphate <=> 3-(Imidazol-4-yl)-2-oxopropyl phosphate + H2O (R03457, EC 4.2.1.19). Catalysed by imidazoleglycerol-phosphate dehydratase: hisB (Cp4202_1347).
Step 7: 3-(Imidazol-4-yl)-2-oxopropyl phosphate <=> L-Histidinol phosphate. L-Histidinol phosphate + 2-Oxoglutarate <=> 3-(Imidazol-4-yl)-2-oxopropyl phosphate + L-Glutamate (R03243, EC 2.6.1.9). Catalysed by histidinol-phosphate aminotransferase: pat (Cp4202_0119), hisC (Cp4202_1348), cobC (Cp4202_1482).
Step 8: L-Histidinol phosphate => L-Histidinol. L-Histidinol phosphate + H2O <=> L-Histidinol + Orthophosphate (R03013, EC 3.1.3.15). Catalysed by histidinol-phosphatase: hisN (Cp4202_0568).
Step 9: L-Histidinol => L-Histidinal. L-Histidinol + NAD+ <=> L-Histidinal + NADH + H+ (R03012, EC 1.1.1.23). Catalysed by histidinol dehydrogenase: hisD (Cp4202_1349).
Step 10: L-Histidinal => L-Histidine. L-Histidinal + H2O + NAD+ <=> L-Histidine + NADH + H+ (R01163, EC 1.1.1.23). Catalysed by histidinol dehydrogenase: hisD.

[Modules complete in this genome]
- Histidine biosynthesis, PRPP => histidine (M00026)
